One subsystem of AGORA2 Vibrio campbellii HY01, a genome-scale metabolic model of Vibrio campbellii HY01, version 2.01: 16 reactions and 17 genes.

- L-aspartate + H2O + O2 → Hydrogen peroxide + Ammonium + Oxaloacetate in the cytosol. L-aspartate oxidase (EC 1.4.3.16), encoded by Vibrio_campbellii_HY01__.RAST.CDS.2320.
- L-aspartate + Fumarate → H+ + Iminoaspartate + Succinate in the cytosol. L-aspartate oxidase (EC 1.4.3.16), no gene assigned.
- Dihydroxyacetone phosphate + Iminoaspartate → 2 H2O + phosphate + quinolinate(2-) in the cytosol. quinolinate synthase (EC 4.1.99.-), encoded by Vibrio_campbellii_HY01__.RAST.CDS.4262.
- 2 H+ + 5-Phospho-alpha-D-ribose 1-diphosphate + quinolinate(2-) → CO2 + Nicotinate D-ribonucleotide + Diphosphate in the cytosol. Nicotinate-Nucleotide Diphosphorylase (Carboxylating) (EC 2.4.2.19), encoded by Vibrio_campbellii_HY01__.RAST.CDS.2952.
- ATP + H+ + Nicotinate D-ribonucleotide → Deamino-NAD+ + Diphosphate in the cytosol. Nicotinate-Nucleotide Adenylyltransferase (EC 2.7.7.1, 2.7.7.18), encoded by Vibrio_campbellii_HY01__.RAST.CDS.2976.
- ATP + Deamino-NAD+ + Ammonium → AMP + H+ + NAD+ + Diphosphate in the cytosol. NAD synthase (nh3) (EC 6.3.1.5, 6.3.5.1), encoded by Vibrio_campbellii_HY01__.RAST.CDS.1801.
- 5,6-Dimethylbenzimidazole + Nicotinate D-ribonucleotide → N1-(5-Phospho-alpha-D-ribosyl)-5,6-dimethylbenzimidazole + H+ + Nicotinate in the cytosol. Nicotinate-nucleotide dimethylbenzimidazole phosphoribosyltransferase (EC 2.4.2.21), encoded by Vibrio_campbellii_HY01__.RAST.CDS.3345.
- H+ + Nicotinate + 5-Phospho-alpha-D-ribose 1-diphosphate → Nicotinate D-ribonucleotide + Diphosphate in the cytosol. NAPRTase (EC 2.4.2.11), encoded by Vibrio_campbellii_HY01__.RAST.CDS.2780.
- H2O + Nicotinate D-ribonucleotide → Nicotinate D-ribonucleoside + phosphate in the cytosol. Nicotinate D-Ribonucleotide Phosphohydrolase (EC 3.1.3.-, 3.1.3.5), encoded by Vibrio_campbellii_HY01__.RAST.CDS.1951 or Vibrio_campbellii_HY01__.RAST.CDS.4938.
- H+ + Nicotinate + alpha-D-Ribose 1-phosphate ⇌ Nicotinate D-ribonucleoside + phosphate in the cytosol. nucleotide phosphatase (EC 2.4.2.1), encoded by Vibrio_campbellii_HY01__.RAST.CDS.1015 or Vibrio_campbellii_HY01__.RAST.CDS.3388.
- L-aspartate + O2 → Hydrogen peroxide + H+ + Iminoaspartate in the cytosol. L-aspartate oxidase (EC 1.4.3.16), encoded by Vibrio_campbellii_HY01__.RAST.CDS.2320.
- ATP + NAD+ → ADP + H+ + NADP+ in the cytosol. NAD Kinase (EC 2.7.1.23), encoded by Vibrio_campbellii_HY01__.RAST.CDS.5072.
- dTTP + NAD+ → dTDP + H+ + NADP+ in the cytosol. NAD kinase (dTTP) (EC 2.7.1.23), encoded by Vibrio_campbellii_HY01__.RAST.CDS.5072.
- phosphate + N-Ribosylnicotinamide ⇌ H+ + Nicotinamide + alpha-D-Ribose 1-phosphate in the cytosol. Purine-Nucleoside Phosphorylase (EC 2.4.2.-, 2.4.2.1), encoded by (Vibrio_campbellii_HY01__.RAST.CDS.1015 or Vibrio_campbellii_HY01__.RAST.CDS.3388) or Vibrio_campbellii_HY01__.RAST.CDS.1340.
- H2O + Nicotinamide → Nicotinate + Ammonium in the cytosol. nicotinamidase (EC 3.5.1.19), encoded by Vibrio_campbellii_HY01__.RAST.CDS.2778.
- NAD+ + NADPH ⇌ NADH + NADP+ in the cytosol. NAD(P) transhydrogenase (B-specific) (EC 1.6.1.1), encoded by Vibrio_campbellii_HY01__.RAST.CDS.1791 or Vibrio_campbellii_HY01__.RAST.CDS.3764 or Vibrio_campbellii_HY01__.RAST.CDS.3763.

Genes: Vibrio_campbellii_HY01__.RAST.CDS.2320, Vibrio_campbellii_HY01__.RAST.CDS.5072, Vibrio_campbellii_HY01__.RAST.CDS.1801, Vibrio_campbellii_HY01__.RAST.CDS.2780, Vibrio_campbellii_HY01__.RAST.CDS.2778, Vibrio_campbellii_HY01__.RAST.CDS.2976, Vibrio_campbellii_HY01__.RAST.CDS.3345, Vibrio_campbellii_HY01__.RAST.CDS.2952, Vibrio_campbellii_HY01__.RAST.CDS.1015, Vibrio_campbellii_HY01__.RAST.CDS.3388, Vibrio_campbellii_HY01__.RAST.CDS.1951, Vibrio_campbellii_HY01__.RAST.CDS.4938, Vibrio_campbellii_HY01__.RAST.CDS.1340, Vibrio_campbellii_HY01__.RAST.CDS.4262, Vibrio_campbellii_HY01__.RAST.CDS.1791, Vibrio_campbellii_HY01__.RAST.CDS.3764, Vibrio_campbellii_HY01__.RAST.CDS.3763

Subsystem: NAD metabolism